Pseudomonas_aeruginosa_RMI_SEED_model (liaochen1988/Source_code_for_Pseudomonas_Metabolomics_Paper): Glycerophospholipid metabolism
Organism: Pseudomonas aeruginosa
9 reactions and 13 genes.
The model file names no subsystems; reactions are grouped by the subsystem or pathway that their identifiers have in BiGG, VMH, KEGG or MetaCyc, so a group may be only a fragment of its pathway.

reaction | equation | compartment | EC | gene rule | PMID
Serine-phosphoethanolamine ethanolaminephosphohydrolase | H2O + Serine phosphoethanolamine ⇌ L-Serine + H+ + Phosphoethanolamine | cytosol_0 | 3.1.4.13 | fig|287.6626.peg.5867 | -
CTP:ethanolamine-phosphate cytidylyltransferase | CTP + Phosphoethanolamine ⇌ PPi + CDPethanolamine | cytosol_0 | 2.7.7.14 | fig|287.6626.peg.1035 or fig|287.6626.peg.5815 | -
sn-Glycero-3-phosphocholine glycerophosphohydrolase | H2O + Glycerophosphocholine → H+ + Glycerol-3-phosphate + Choline | cytosol_0 | 3.1.4.2, 3.1.4.46 | fig|287.6626.peg.2146 or fig|287.6626.peg.5683 | -
sn-Glycerol-3-phosphate:NADP+ 2-oxidoreductase | NADP + Glycerol-3-phosphate ⇌ NADPH + H+ + Glycerone-phosphate | cytosol_0 | 1.1.1.94 | fig|287.6626.peg.4465 or fig|287.6626.peg.4465 | -
sn-Glycerol-3-phosphate:NAD+ 2-oxidoreductase | NAD + Glycerol-3-phosphate ⇌ NADH + H+ + Glycerone-phosphate | cytosol_0 | 1.1.1.8, 1.1.1.94 | fig|287.6626.peg.4465 or fig|287.6626.peg.4465 | -
sn-Glycerol-3-phosphate:(acceptor) 2-oxidoreductase | FAD + H+ + Glycerol-3-phosphate ⇌ Glycerone-phosphate + FADH2 | cytosol_0 | 1.1.5.3, 1.1.99.5 | (fig|287.6626.peg.2110 or fig|287.6626.peg.1548) or fig|287.6626.peg.5893 | -
Phosphatidylcholine:sterol O-acyltransferase | Sterol + Lecithin ⇌ 2-Lysolecithin + Steryl ester | cytosol_0 | 2.3.1.43 | fig|287.6626.peg.532 | -
sn-Glycero-3-phosphoethanolamine glycerophosphohydrolase | H2O + Glycerophosphoethanolamine → H+ + Glycerol-3-phosphate + Aminoethanol | cytosol_0 | 3.1.4.2, 3.1.4.46 | fig|287.6626.peg.5683 or fig|287.6626.peg.2146 | -
ethanolamine ammonia lyase acetaldehyde forming | Aminoethanol → NH3 + Acetaldehyde | cytosol_0 | 4.3.1.7 | fig|287.6626.peg.1015 or fig|287.6626.peg.1014 or fig|287.6626.peg.2669 | -